One subsystem of blankName (saracardoso/Metabolic_Models), a genome-scale metabolic model of Homo sapiens: 87 reactions and 108 genes.

- 5-pp-inspP5 + H2O → H+ + myo-inositol-hexakisphosphate + Pi in the nucleus. MAR07654 (EC 2.7.4.21), encoded by IP6K2 or PPIP5K2 or IP6K3 or PPIP5K1 or IP6K1. Closed in the default model.
- 1D-myo-inositol-1,3,4,6-tetrakisphosphate + ATP → 1D-myo-inositol-1,3,4,5,6-pentakisphosphate + ADP + H+ in the nucleus. MAR08800 (EC 2.7.1.151), encoded by IPMK. Closed in the default model.
- 1D-myo-inositol-bisdiphosphate-tetrakisphosphate + 2 H2O → 1D-myo-inositol-1,3,4,5,6-pentakisphosphate + H+ + Pi + PPi in the nucleus. MAR08836 (EC 2.7.4.21), encoded by IP6K2 or PPIP5K2 or IP6K3 or PPIP5K1 or IP6K1. Closed in the default model.
- H2O + PI pool → 1,2-diacylglycerol-LD-PI pool + H+ + inositol-1-phosphate in the cytosol. MAR00663 (EC 3.1.4.11), encoded by PLCB4 or PLCH1 or PLCD4 or PLCL1 or PLCG1 or PLCB2 or PLCE1 or PLCZ1 or PLCH2 or PLCB3 or PLCL2 or PLCD3 or PLCB1 or PLCD1 or PLCG2 or PLCXD2. PMID 11509606, 7356635. Closed in the default model.
- inositol-1-phosphate → glucose-6-phosphate in the cytosol. MAR04308 (EC 5.5.1.4), encoded by ISYNA1. PMID 12941308.
- glucose-6-phosphate → 1D-myo-inositol-3-phosphate in the cytosol. MAR06572 (EC 5.5.1.4), encoded by ISYNA1.
- 1D-myo-inositol-3-phosphate + H2O → inositol + Pi in the cytosol. MAR06571 (EC 3.1.3.25), encoded by BPNT2 or IMPA1 or IMPA2.
- inositol + O2 → glucuronate + H+ + H2O in the cytosol. MAR06539 (EC 1.13.99.1), encoded by MIOX. PMID 15504367, 2226462, 6822903. Closed in the default model.
- H2O + inositol-1-phosphate → inositol + Pi in the cytosol. MAR06540 (EC 3.1.3.25), encoded by BPNT2 or IMPA1 or IMPA2. PMID 1319157, 2829849, 2906139, 2999094. Closed in the default model.
- ATP + PI pool → 1-phosphatidyl-1D-myo-inositol-3-phosphate + ADP + H+ in the cytosol. MAR06542 (EC 2.7.1.137), encoded by PIK3C3.
- 1-phosphatidyl-1D-myo-inositol-3-phosphate + H2O → PI pool + Pi in the cytosol. MAR06543 (EC 3.1.3.64), encoded by MTMR12 or MTM1. PMID 7556092.
- ATP + PI pool → 1-phosphatidyl-1D-myo-inositol-4-phosphate + ADP + H+ in the cytosol. MAR06546 (EC 2.7.1.67), encoded by PI4K2B or PI4KB or PI4K2A or PI4KA. PMID 7556092. Closed in the default model.
- 1-phosphatidyl-1D-myo-inositol-4-phosphate + H2O → PI pool + Pi in the cytosol. MAR06547 (EC 3.1.3.-), encoded by MTMR7 or PHPT1 or MTMR1 or MTMR2 or MTMR8 or TNS2 or NT5DC3 or FIG4 or PLPPR5 or NT5C or SGPP1 or CTDSPL2 or PTPRQ or MTMR6 or DUSP11 or PTPDC1 or PLPP7 or SGPP2 or MTMR14 or INPPL1 or PMPCA or INPP5F or NT5M or PLPP6 or SACM1L or MDP1. PMID 7556092. Closed in the default model.
- ATP + PI pool → 1-phosphatidyl-1D-myo-inositol-5-phosphate + ADP + H+ in the cytosol. MAR06579 (EC 2.7.1.68), encoded by PIP5K1B or PIP5K1A or PIP5KL1 or PIP5K1C. PMID 9211928, 10231032, 11493657, 10358929.
- 1-phosphatidyl-1D-myo-inositol-5-phosphate + ATP → ADP + H+ + phosphatidylinositol-4,5-bisphosphate in the cytosol. MAR06554 (EC 2.7.1.149), encoded by PIP4K2A or PIP4K2C or PIP4K2B. PMID 9356448, 7567999, 11756679, 9295334, 7567999, 11756679, 9356448, 7556092.
- H2O + phosphatidylinositol-4,5-bisphosphate → 1-phosphatidyl-1D-myo-inositol-4-phosphate + Pi in the cytosol. MAR06552 (EC 3.1.3.36), encoded by SYNJ2 or OCRL or INPP5E or SYNJ1 or INPP5B. Closed in the default model.
- 1-phosphatidyl-1D-myo-inositol-4-phosphate + ATP → 1-phosphatidyl-1D-myo-inositol-3,4-bisphosphate + ADP + H+ in the cytosol. MAR06548 (EC 2.7.1.154), encoded by (PIK3C2A and PIK3C2B) or PIK3C2G or PIK3R5. Closed in the default model.
- 1-phosphatidyl-1D-myo-inositol-3,4-bisphosphate + H2O → 1-phosphatidyl-1D-myo-inositol-3-phosphate + Pi in the cytosol. MAR06549 (EC 3.1.3.66), encoded by INPP4A or INPP4B.
- 1-phosphatidyl-1D-myo-inositol-3-phosphate + ATP → 1-phosphatidyl-myo-inositol-3,5-bisphosphate + ADP + H+ in the cytosol. MAR06544 (EC 2.7.1.150), encoded by PIKFYVE. PMID 9211928, 10231032, 11493657, 10358929.
- 1-phosphatidyl-myo-inositol-3,5-bisphosphate + H2O → 1-phosphatidyl-1D-myo-inositol-3-phosphate + Pi in the cytosol. MAR06545 (EC 3.1.3.-), encoded by MTMR7 or PHPT1 or MTMR1 or MTMR2 or MTMR8 or TNS2 or NT5DC3 or FIG4 or PLPPR5 or NT5C or SGPP1 or CTDSPL2 or PTPRQ or MTMR6 or DUSP11 or PTPDC1 or PLPP7 or SGPP2 or MTMR14 or INPPL1 or PMPCA or INPP5F or ASB12 or NT5M or PLPP6 or SACM1L or MDP1.
- 1-phosphatidyl-1D-myo-inositol-3-phosphate + ATP → 1-phosphatidyl-1D-myo-inositol-3,4-bisphosphate + ADP + H+ in the cytosol. MAR08813 (EC 2.7.1.68), encoded by PIP5K1B or PIP5K1A or PIP5KL1 or PIP5K1C.
- 1-phosphatidyl-1D-myo-inositol-3,4-bisphosphate + H2O → 1-phosphatidyl-1D-myo-inositol-4-phosphate + Pi in the cytosol. MAR06550 (EC 3.1.3.67), encoded by TPTE2 or PTEN.
- 1-phosphatidyl-1D-myo-inositol-4-phosphate + ATP → ADP + H+ + phosphatidylinositol-4,5-bisphosphate in the cytosol. MAR06551 (EC 2.7.1.68), encoded by PIP5K1B or PIP5K1A or PIP5KL1 or PIP5K1C. Closed in the default model.
- H2O + phosphatidylinositol-4,5-bisphosphate → 1-phosphatidyl-1D-myo-inositol-5-phosphate + Pi in the cytosol. MAR06553 (EC 3.1.3.78), encoded by PIP4P2 or PIP4P1. Closed in the default model.
- 1-phosphatidyl-1D-myo-inositol-5-phosphate + H2O → PI pool + Pi in the cytosol. MAR06583 (EC 3.1.3.67), encoded by TPTE2 or PTEN. PMID 7556092, 9367831. Closed in the default model.
- 1-phosphatidyl-1D-myo-inositol-5-phosphate + ATP → 1-phosphatidyl-myo-inositol-3,5-bisphosphate + ADP + H+ in the cytosol. MAR06587 (EC 2.7.1.137), encoded by PIK3C3. PMID 9211928, 9043658, 11493657, 10358929.
- 1-phosphatidyl-1D-myo-inositol-5-phosphate + ATP → ADP + H+ + phosphatidylinositol-3,5-bisphosphate in the cytosol. MAR08824 (EC 2.7.1.137), encoded by PIK3C3.
- H2O + phosphatidylinositol-3,5-bisphosphate → 1-phosphatidyl-1D-myo-inositol-5-phosphate + Pi in the cytosol. MAR06591 (EC 3.1.3.-), encoded by MTMR7 or PHPT1 or MTMR1 or MTMR2 or MTMR8 or TNS2 or NT5DC3 or FIG4 or PLPPR5 or NT5C or SGPP1 or CTDSPL2 or PTPRQ or MTMR6 or DUSP11 or PTPDC1 or PLPP7 or SGPP2 or MTMR14 or INPPL1 or PMPCA or INPP5F or NT5M or PLPP6 or SACM1L or MDP1. PMID 7556092.
- ATP + phosphatidylinositol-3,5-bisphosphate → ADP + H+ + phosphatidylinositol-3,4,5-trisphosphate in the cytosol. MAR06595 (EC 2.7.1.68), encoded by PIP5K1B or PIP5K1A or PIP5KL1 or PIP5K1C. PMID 9211928, 10231032, 11493657, 10358929. Closed in the default model.
- H2O + phosphatidylinositol-3,4,5-trisphosphate → phosphatidylinositol-4,5-bisphosphate + Pi in the cytosol. MAR06556 (EC 3.1.3.67), encoded by TPTE2 or PTEN. Closed in the default model.
- ATP + phosphatidylinositol-4,5-bisphosphate → ADP + H+ + phosphatidylinositol-3,4,5-trisphosphate in the cytosol. MAR06555 (EC 2.7.1.153), encoded by (PIK3CA and PIK3R1) or PIK3CB or PIK3R2 or PIK3CG or PIK3R3 or HCST or PIK3R5 or PIK3CD or PIK3R6. Closed in the default model.
- H2O + phosphatidylinositol-3,4,5-trisphosphate → 1-phosphatidyl-1D-myo-inositol-3,4-bisphosphate + Pi in the cytosol. MAR06557 (EC 3.1.3.-), encoded by MTMR7 or PHPT1 or MTMR1 or MTMR2 or MTMR8 or TNS2 or NT5DC3 or FIG4 or PLPPR5 or NT5C or SGPP1 or CTDSPL2 or PTPRQ or MTMR6 or DUSP11 or PTPDC1 or PLPP7 or SGPP2 or MTMR14 or INPPL1 or PMPCA or INPP5F or ASB12 or NT5M or PLPP6 or SACM1L or MDP1. PMID 7556092. Closed in the default model.
- 1-phosphatidyl-1D-myo-inositol-3,4-bisphosphate + ATP → ADP + H+ + phosphatidylinositol-3,4,5-trisphosphate in the cytosol. MAR06592 (EC 2.7.1.68), encoded by PIP5K1B or PIP5K1A or PIP5KL1 or PIP5K1C. PMID 9211928, 10231032, 11493657, 10358929. Closed in the default model.
- H2O + phosphatidylinositol-3,4,5-trisphosphate → phosphatidylinositol-3,5-bisphosphate + Pi in the cytosol. MAR06558 (EC 3.1.3.67), encoded by TPTE2 or PTEN. PMID 7556092. Closed in the default model.
- H2O + phosphatidylinositol-4,5-bisphosphate → 1,2-diacylglycerol-LD-PI pool + D-myo-inositol-1,4,5-trisphosphate + H+ in the cytosol. MAR06559 (EC 3.1.4.11), encoded by PLCB4 or PLCH1 or PLCD4 or PLCL1 or PLCG1 or PLCB2 or PLCE1 or PLCZ1 or PLCH2 or PLCB3 or PLCL2 or PLCD3 or PLCB1 or PLCD1 or PLCG2 or PLCXD2.
- D-myo-inositol-1,4,5-trisphosphate + H2O → 1D-myo-inositol-1,4-bisphosphate + Pi in the cytosol. MAR06560 (EC 3.1.3.56), encoded by INPP5A or INPP5K or INPP5J. Closed in the default model.
- 1D-myo-inositol-1,4-bisphosphate + H2O → 1D-myo-inositol-4-phosphate + Pi in the cytosol. MAR06561 (EC 3.1.3.57), encoded by INPP1.
- 1D-myo-inositol-4-phosphate + H2O → inositol + Pi in the cytosol. MAR06562 (EC 3.1.3.25), encoded by BPNT2 or IMPA1 or IMPA2.
- 1D-myo-inositol-1,4-bisphosphate + H2O → inositol-1-phosphate + Pi in the cytosol. MAR08806, no gene assigned. Closed in the default model.
- ATP + D-myo-inositol-1,4,5-trisphosphate → 1D-myo-inositol-1,3,4,5-tetrakisphosphate + ADP + H+ in the cytosol. MAR06563 (EC 2.7.1.127), encoded by ITPKC or ITPKA or ITPKB.
- 1D-myo-inositol-1,3,4,5-tetrakisphosphate + H2O → D-myo-inositol-1,4,5-trisphosphate + Pi in the cytosol. MAR06564 (EC 3.1.3.62), encoded by MINPP1. Closed in the default model.
- ATP + D-myo-inositol-1,4,5-trisphosphate → 1D-myo-inositol-1,4,5,6-tetrakisphosphate + ADP + H+ in the cytosol. MAR06573 (EC 2.7.1.151), encoded by IPMK. Closed in the default model.
- 1D-myo-inositol-1,4,5,6-tetrakisphosphate + ATP → 1D-myo-inositol-1,3,4,5,6-pentakisphosphate + ADP + H+ in the cytosol. MAR06574 (EC 2.7.1.151), encoded by IPMK. Closed in the default model.
- 1D-myo-inositol-1,3,4,5,6-pentakisphosphate + ATP → ADP + H+ + myo-inositol-hexakisphosphate in the cytosol. MAR06576 (EC 2.7.1.158), encoded by IPPK.
- ATP + myo-inositol-hexakisphosphate → 5-pp-inspP5 + ADP in the cytosol. MAR07652 (EC 2.7.4.21), encoded by IP6K2 or PPIP5K2 or IP6K3 or PPIP5K1 or IP6K1.
- 5-pp-inspP5 + H2O → H+ + myo-inositol-hexakisphosphate + Pi in the cytosol. MAR07655 (EC 3.6.1.52), encoded by NUDT10 or NUDT4 or NUDT11 or NUDT3. Closed in the default model.
- 5-pp-inspP5 + ATP → 1D-myo-inositol-bisdiphosphate-tetrakisphosphate + ADP in the cytosol. MAR07656 (EC 2.7.4.24), encoded by PPIP5K2 or PPIP5K1.
- 1D-myo-inositol-bisdiphosphate-tetrakisphosphate + 2 H2O → 1D-myo-inositol-1,3,4,5,6-pentakisphosphate + H+ + Pi + PPi in the cytosol. MAR08835 (EC 2.7.4.21), encoded by IP6K2 or PPIP5K2 or IP6K3 or PPIP5K1 or IP6K1.
- 1D-myo-inositol-1,3,4,5,6-pentakisphosphate + H2O → 1D-myo-inositol-1,4,5,6-tetrakisphosphate + Pi in the cytosol. MAR10067, encoded by IPMK.
- 1D-myo-inositol-1,4,5,6-tetrakisphosphate + H2O → D-myo-inositol-1,4,5-trisphosphate + Pi in the cytosol. MAR10068, no gene assigned.
- 1D-myo-inositol-1,3,4,5-tetrakisphosphate + H2O → 1D-myo-inositol-1,3,4-trisphosphate + Pi in the cytosol. MAR06565 (EC 3.1.3.56, 3.1.3.86), encoded by INPP5A or INPP5K or INPP5D or INPP5J.
- 1D-myo-inositol-1,3,4-trisphosphate + ATP → 1D-myo-inositol-1,3,4,5-tetrakisphosphate + ADP + H+ in the cytosol. MAR06566 (EC 2.7.1.159), encoded by ITPK1.
- 1D-myo-inositol-1,3,4-trisphosphate + ATP → 1D-myo-inositol-1,3,4,6-tetrakisphosphate + ADP + H+ in the cytosol. MAR06567 (EC 2.7.1.159), encoded by ITPK1.
- 1D-myo-inositol-1,3,4,6-tetrakisphosphate + ATP → 1D-myo-inositol-1,3,4,5,6-pentakisphosphate + ADP + H+ in the cytosol. MAR06568 (EC 2.7.1.140), encoded by IPMK.
- 1D-myo-inositol-1,3,4-trisphosphate + H2O → 1D-myo-inositol-3,4-bisphosphate + Pi in the cytosol. MAR06569 (EC 3.1.3.57), encoded by INPP1.
- 1D-myo-inositol-3,4-bisphosphate + H2O → 1D-myo-inositol-3-phosphate + Pi in the cytosol. MAR06570 (EC 3.1.3.66), encoded by INPP4A or INPP4B.
- 1D-myo-inositol-1,3,4-trisphosphate + H2O → inositol-1,3-bisphosphate + Pi in the cytosol. MAR08801, no gene assigned.
- H2O + inositol-1,3-bisphosphate → inositol-1-phosphate + Pi in the cytosol. MAR08802, encoded by MTM1.
- 1-phosphatidyl-1D-myo-inositol-4-phosphate + H2O → 1,2-diacylglycerol-LD-PI pool + 1D-myo-inositol-1,4-bisphosphate + H+ in the cytosol. MAR08822 (EC 3.1.4.11), encoded by PLCB4 or PLCH1 or PLCD4 or PLCL1 or PLCG1 or PLCB2 or PLCE1 or PLCZ1 or PLCH2 or PLCB3 or PLCL2 or PLCD3 or PLCB1 or PLCD1 or PLCG2 or PLCXD2.
- 1-phosphatidyl-1D-myo-inositol-3-phosphate + ATP → ADP + H+ + phosphatidylinositol-3,5-bisphosphate in the cytosol. MAR08815 (EC 2.7.1.68), encoded by PIP5K1B or PIP5K1A or PIP5KL1 or PIP5K1C. Closed in the default model.
- ATP + PI pool → 1-phosphatidyl-1D-myo-inositol-5-phosphate + ADP + H+ in the Golgi apparatus. MAR06580 (EC 2.7.1.68), encoded by PIP5K1B or PIP5K1A or PIP5KL1 or PIP5K1C. PMID 9211928, 10231032, 11493657, 10358929. Closed in the default model.
- 1-phosphatidyl-1D-myo-inositol-5-phosphate + H2O → PI pool + Pi in the Golgi apparatus. MAR06584 (EC 3.1.3.67), encoded by TPTE2 or PTEN. PMID 7556092, 9367831. Closed in the default model.
- ATP + PI pool → 1-phosphatidyl-1D-myo-inositol-5-phosphate + ADP + H+ in the endoplasmic reticulum. MAR06581 (EC 2.7.1.68), encoded by PIP5K1B or PIP5K1A or PIP5KL1 or PIP5K1C. PMID 9211928, 10231032, 11493657, 10358929. Closed in the default model.
- 1-phosphatidyl-1D-myo-inositol-5-phosphate + H2O → PI pool + Pi in the endoplasmic reticulum. MAR06585 (EC 3.1.3.67), encoded by TPTE2 or PTEN. PMID 7556092, 9367831. Closed in the default model.
- 1D-myo-inositol-1,3,4,5-tetrakisphosphate + ATP → 1D-myo-inositol-1,3,4,5,6-pentakisphosphate + ADP + H+ in the nucleus. MAR08799 (EC 2.7.1.151), encoded by IPMK. Closed in the default model.
- 1D-myo-inositol-1,4,5,6-tetrakisphosphate + ATP → 1D-myo-inositol-1,3,4,5,6-pentakisphosphate + ADP + H+ in the nucleus. MAR08803 (EC 2.7.1.151), encoded by IPMK. Closed in the default model.
- ATP + D-myo-inositol-1,4,5-trisphosphate → 1D-myo-inositol-1,4,5,6-tetrakisphosphate + ADP + H+ in the nucleus. MAR08804 (EC 2.7.1.151), encoded by IPMK. Closed in the default model.
- ATP + D-myo-inositol-1,4,5-trisphosphate → 1D-myo-inositol-1,3,4,5-tetrakisphosphate + ADP + H+ in the nucleus. MAR08805 (EC 2.7.1.151), encoded by IPMK. Closed in the default model.
- H2O + phosphatidylinositol-3,4,5-trisphosphate → phosphatidylinositol-4,5-bisphosphate + Pi in the nucleus. MAR08807 (EC 3.1.3.67), encoded by PTEN. Closed in the default model.
- ATP + phosphatidylinositol-4,5-bisphosphate → ADP + H+ + phosphatidylinositol-3,4,5-trisphosphate in the nucleus. MAR08816, encoded by PIK3CB or PIK3CG or PIK3CA or PIK3CD. Closed in the default model.
- H2O + phosphatidylinositol-3,4,5-trisphosphate → 1-phosphatidyl-1D-myo-inositol-3,4-bisphosphate + Pi in the nucleus. MAR08808, encoded by INPPL1 or INPP5D. Closed in the default model.
- 1-phosphatidyl-1D-myo-inositol-3,4-bisphosphate + H2O → 1-phosphatidyl-1D-myo-inositol-4-phosphate + Pi in the nucleus. MAR08809, encoded by MTM1.
- 1-phosphatidyl-1D-myo-inositol-4-phosphate + ATP → 1-phosphatidyl-1D-myo-inositol-3,4-bisphosphate + ADP + H+ in the nucleus. MAR08819, encoded by (PIK3C2A and PIK3C2B) or PIK3C2G.
- 1-phosphatidyl-1D-myo-inositol-3,4-bisphosphate + H2O → 1-phosphatidyl-1D-myo-inositol-3-phosphate + Pi in the nucleus. MAR08810, encoded by INPP4A or INPP4B.
- 1-phosphatidyl-1D-myo-inositol-3-phosphate + H2O → PI pool + Pi in the nucleus. MAR08812, encoded by MTM1.
- ATP + PI pool → 1-phosphatidyl-1D-myo-inositol-3-phosphate + ADP + H+ in the nucleus. MAR08829, encoded by PIK3C3.
- 1-phosphatidyl-1D-myo-inositol-3-phosphate + ATP → 1-phosphatidyl-1D-myo-inositol-3,4-bisphosphate + ADP + H+ in the nucleus. MAR08814, encoded by PIP5K1B or PIP5K1A or PIP5KL1 or PIP5K1C.
- 1-phosphatidyl-1D-myo-inositol-3,4-bisphosphate + ATP → ADP + H+ + phosphatidylinositol-3,4,5-trisphosphate in the nucleus. MAR08811, encoded by PIP5K1B or PIP5K1A or PIP5KL1 or PIP5K1C. Closed in the default model.
- ATP + PI pool → 1-phosphatidyl-1D-myo-inositol-4-phosphate + ADP + H+ in the nucleus. MAR08830, encoded by PI4K2B or PI4KB or PI4K2A or PI4KA. Closed in the default model.
- 1-phosphatidyl-1D-myo-inositol-4-phosphate + H2O → PI pool + Pi in the nucleus. MAR08820, no gene assigned. Closed in the default model.
- ATP + PI pool → 1-phosphatidyl-1D-myo-inositol-5-phosphate + ADP + H+ in the nucleus. MAR08831, encoded by PIP5K1B or PIP5K1A or PIP5KL1 or PIP5K1C.
- 1-phosphatidyl-1D-myo-inositol-5-phosphate + ATP → ADP + H+ + phosphatidylinositol-4,5-bisphosphate in the nucleus. MAR08826, encoded by PIP4K2A or PIP4K2C or PIP4K2B.
- H2O + phosphatidylinositol-4,5-bisphosphate → 1-phosphatidyl-1D-myo-inositol-4-phosphate + Pi in the nucleus. MAR08817, encoded by SYNJ2 or OCRL or INPP5E or SYNJ1 or INPP5B. Closed in the default model.
- 1-phosphatidyl-1D-myo-inositol-4-phosphate + ATP → ADP + H+ + phosphatidylinositol-4,5-bisphosphate in the nucleus. MAR08821, encoded by PIP5K1B or PIP5K1A or PIP5KL1 or PIP5K1C. Closed in the default model.
- H2O + phosphatidylinositol-4,5-bisphosphate → D-myo-inositol-1,4,5-trisphosphate + H+ + 1,2-diacylglycerol-LD-PI pool in the nucleus. MAR08818 (EC 3.1.4.11), encoded by PLCB4 or PLCD4 or PLCG1 or PLCB2 or PLCE1 or PLCZ1 or PLCB3 or PLCD3 or PLCB1 or PLCD1 or PLCG2. Closed in the default model.
- 1-phosphatidyl-1D-myo-inositol-4-phosphate + H2O → 1D-myo-inositol-1,4-bisphosphate + H+ + 1,2-diacylglycerol-LD-PI pool in the nucleus. MAR08823 (EC 3.1.4.11), encoded by PLCB1. Closed in the default model.
- H2O + PI pool → H+ + inositol-1-phosphate + 1,2-diacylglycerol-LD-PI pool in the nucleus. MAR08833 (EC 3.1.4.11), encoded by PLCB1. Closed in the default model.

Subsystem: Inositol phosphate metabolism